A KEGG organism pathway
Organism: Hahella aquimaris (Prokaryotes > Bacteria > other Gammaproteobacteria > Hahella) (part 2 of 9)
Projected from a reference pathway through KEGG orthologs, so not all of it need apply to this organism.

Reaction sequence 5
11) 1-(5'-Phosphoribosyl)-5-formamido-4-imidazolecarboxamide <=> IMP. IMP + H2O <=> 1-(5'-Phosphoribosyl)-5-formamido-4-imidazolecarboxamide (R01127, EC 3.5.4.10). Catalysed by phosphoribosylaminoimidazolecarboxamide formyltransferase / IMP cyclohydrolase: purH.

Reaction sequence 6
1) Pyruvate <=> (S)-2-Acetolactate. (S)-2-Acetolactate + CO2 <=> 2 Pyruvate (R00226, EC 2.2.1.6). Catalysed by acetolactate synthase I/II/III large subunit: O5O45_05165, O5O45_06695, O5O45_19120, ilvG (O5O45_26175), O5O45_30570; acetolactate synthase I/III small subunit: ilvN (O5O45_30575); acetolactate synthase II small subunit: O5O45_26170.
2) (S)-2-Acetolactate <=> 3-Hydroxy-3-methyl-2-oxobutanoic acid (R05071, EC 1.1.1.86). Catalysed by ketol-acid reductoisomerase: ilvC (O5O45_30580).
3) 3-Hydroxy-3-methyl-2-oxobutanoic acid => (R)-2,3-Dihydroxy-3-methylbutanoate. (R)-2,3-Dihydroxy-3-methylbutanoate + NADP+ <=> 3-Hydroxy-3-methyl-2-oxobutanoic acid + NADPH + H+ (R04440, EC 1.1.1.86). Catalysed by ketol-acid reductoisomerase: ilvC.
- Alternative to steps 2-3: (S)-2-Acetolactate => (R)-2,3-Dihydroxy-3-methylbutanoate. (R)-2,3-Dihydroxy-3-methylbutanoate + NADP+ <=> (S)-2-Acetolactate + NADPH + H+ (R04439, EC 1.1.1.86). Catalysed by ketol-acid reductoisomerase: ilvC.
4) (R)-2,3-Dihydroxy-3-methylbutanoate <=> 3-Methyl-2-oxobutanoic acid. (R)-2,3-Dihydroxy-3-methylbutanoate <=> 3-Methyl-2-oxobutanoic acid + H2O (R04441, EC 4.2.1.9). Catalysed by dihydroxy-acid dehydratase: ilvD (O5O45_30915).
5) 3-Methyl-2-oxobutanoic acid <=> L-Valine. L-Valine + 2-Oxoglutarate <=> 3-Methyl-2-oxobutanoic acid + L-Glutamate (R01214, EC 2.6.1.42). Catalysed by branched-chain amino acid aminotransferase: O5O45_21070, ilvE (O5O45_26230).
6) New starting compound: 2-Oxobutanoate <=> (S)-2-Aceto-2-hydroxybutanoate. Pyruvate + 2-Oxobutanoate <=> (S)-2-Aceto-2-hydroxybutanoate + CO2 (R08648, EC 2.2.1.6). Catalysed by acetolactate synthase I/II/III large subunit: O5O45_05165, O5O45_06695, O5O45_19120, ilvG, O5O45_30570; acetolactate synthase I/III small subunit: ilvN; acetolactate synthase II small subunit: O5O45_26170.
7) (S)-2-Aceto-2-hydroxybutanoate <=> (R)-3-Hydroxy-3-methyl-2-oxopentanoate (R05069, EC 1.1.1.86). Catalysed by ketol-acid reductoisomerase: ilvC.
8) (R)-3-Hydroxy-3-methyl-2-oxopentanoate => (R)-2,3-Dihydroxy-3-methylpentanoate. (R)-2,3-Dihydroxy-3-methylpentanoate + NADP+ <=> (R)-3-Hydroxy-3-methyl-2-oxopentanoate + NADPH + H+ (R05068, EC 1.1.1.86). Catalysed by ketol-acid reductoisomerase: ilvC.
9) (R)-2,3-Dihydroxy-3-methylpentanoate <=> (S)-3-Methyl-2-oxopentanoic acid. (R)-2,3-Dihydroxy-3-methylpentanoate <=> (S)-3-Methyl-2-oxopentanoic acid + H2O (R05070, EC 4.2.1.9). Catalysed by dihydroxy-acid dehydratase: ilvD.
10) (S)-3-Methyl-2-oxopentanoic acid <=> L-Isoleucine. L-Isoleucine + 2-Oxoglutarate <=> (S)-3-Methyl-2-oxopentanoic acid + L-Glutamate (R02199, EC 2.6.1.42). Catalysed by branched-chain amino acid aminotransferase: O5O45_21070, ilvE.

Reaction sequence 7
1) L-Glutamate <=> L-Glutamyl-tRNA(Glu). tRNA(Glu) + L-Glutamate + ATP <=> L-Glutamyl-tRNA(Glu) + Diphosphate + AMP (R05578, EC 6.1.1.17). Catalysed by glutamyl-tRNA synthetase: gltX (O5O45_04840).
2) L-Glutamyl-tRNA(Glu) <=> (S)-4-Amino-5-oxopentanoate. L-Glutamyl-tRNA(Glu) + NADPH + H+ <=> (S)-4-Amino-5-oxopentanoate + tRNA(Glu) + NADP+ (R04109, EC 1.2.1.70). Catalysed by glutamyl-tRNA reductase: hemA (O5O45_17695).
3) (S)-4-Amino-5-oxopentanoate <=> 5-Aminolevulinate. 5-Aminolevulinate <=> (S)-4-Amino-5-oxopentanoate (R02272, EC 5.4.3.8). Catalysed by glutamate-1-semialdehyde 2,1-aminomutase: O5O45_03585, hemL (O5O45_28970).
4) 5-Aminolevulinate <=> Porphobilinogen. 2 5-Aminolevulinate <=> Porphobilinogen + 2 H2O (R00036, EC 4.2.1.24). Catalysed by porphobilinogen synthase: hemB (O5O45_21245).
5) Porphobilinogen <=> Hydroxymethylbilane. 4 Porphobilinogen + H2O <=> Hydroxymethylbilane + 4 Ammonia (R00084, EC 2.5.1.61). Catalysed by hydroxymethylbilane synthase: hemC (O5O45_24000).
6) Hydroxymethylbilane <=> Uroporphyrinogen III. Hydroxymethylbilane <=> Uroporphyrinogen III + H2O (R03165, EC 4.2.1.75). Catalysed by uroporphyrinogen-III synthase: O5O45_24005.
7) Uroporphyrinogen III <=> Coproporphyrinogen III. Uroporphyrinogen III <=> Coproporphyrinogen III + 4 CO2 (R03197, EC 4.1.1.37). Catalysed by uroporphyrinogen decarboxylase: hemE (O5O45_30340).
8) Coproporphyrinogen III <=> Protoporphyrinogen IX. Coproporphyrinogen III + Oxygen <=> Protoporphyrinogen IX + 2 CO2 + 2 H2O (R03220, EC 1.3.3.3). Catalysed by coproporphyrinogen III oxidase: hemF (O5O45_25180). Alternatively: Coproporphyrinogen III + 2 S-Adenosyl-L-methionine <=> Protoporphyrinogen IX + 2 CO2 + 2 L-Methionine + 2 5'-Deoxyadenosine (R06895, EC 1.3.98.3). Catalysed by oxygen-independent coproporphyrinogen III oxidase: hemN (O5O45_05180), O5O45_17760.
9) Protoporphyrinogen IX <=> Protoporphyrin. Protoporphyrinogen IX + 3 Acceptor <=> Protoporphyrin + 3 Reduced acceptor (R12605, EC 1.3.99.-). Catalysed by protoporphyrinogen IX oxidase: hemJ (O5O45_28975).
10) Protoporphyrin <=> Heme. Protoporphyrin + Fe2+ <=> Heme + 2 H+ (R00310, EC 4.98.1.1). Catalysed by protoporphyrin/coproporphyrin ferrochelatase: hemH (O5O45_22790).

Reaction sequence 8
1) L-Proline <=> L-Prolyl-[pcp]. L-Proline + Peptidyl-carrier protein + ATP <=> L-Prolyl-[pcp] + AMP + Diphosphate (R06746, EC 6.2.1.53). Catalysed by L-proline---[L-prolyl-carrier protein] ligase: O5O45_30020; peptidyl carrier protein: O5O45_30030.
2) L-Prolyl-[pcp] <=> Pyrrole-2-carbonyl-[pcp]. L-Prolyl-[pcp] + 2 Electron-transferring flavoprotein <=> Pyrrole-2-carbonyl-[pcp] + 2 Reduced electron-transferring flavoprotein (R06747, EC 1.3.8.14). Catalysed by L-prolyl-PCP dehydrogenase: O5O45_30065.
3) Pyrrole-2-carbonyl-[pcp] <=> Pyrrolyl-2-carboxyl-S-[acyl-carrier protein]. Pyrrole-2-carbonyl-[pcp] + Acyl-carrier protein <=> Pyrrolyl-2-carboxyl-S-[acyl-carrier protein] + Peptidyl-carrier protein (R11665, EC 2.3.1.-). Catalysed by beta-ketoacyl ACP synthase: O5O45_30015.
4) Pyrrolyl-2-carboxyl-S-[acyl-carrier protein] <=> 4-Hydroxy-2,2'-bipyrrole-5-methanol. Pyrrolyl-2-carboxyl-S-[acyl-carrier protein] + Malonyl-CoA + L-Serine <=> 4-Hydroxy-2,2'-bipyrrole-5-methanol + CoA + Acyl-carrier protein + 2 CO2 + H2O (R11667). Catalysed by 4-hydroxy-2,2'-bipyrrole-5-methanol synthase: O5O45_30025.
5) 4-Hydroxy-2,2'-bipyrrole-5-methanol <=> 4-Hydroxy-2,2'-bipyrrole-5-carbaldehyde. 4-Hydroxy-2,2'-bipyrrole-5-methanol + NADP+ <=> 4-Hydroxy-2,2'-bipyrrole-5-carbaldehyde + NADPH + H+ (R11668). Catalysed by 4-hydroxy-2,2'-bipyrrole-5-methanol dehydrogenase: O5O45_30000. Alternatively: 4-Hydroxy-2,2'-bipyrrole-5-methanol + NAD+ <=> 4-Hydroxy-2,2'-bipyrrole-5-carbaldehyde + NADH + H+ (R11669). Catalysed by 4-hydroxy-2,2'-bipyrrole-5-methanol dehydrogenase: O5O45_30000.
6) 4-Hydroxy-2,2'-bipyrrole-5-carbaldehyde <=> 4-Methoxy-2,2'-bipyrrole-5-carbaldehyde. 4-Hydroxy-2,2'-bipyrrole-5-carbaldehyde + S-Adenosyl-L-methionine <=> 4-Methoxy-2,2'-bipyrrole-5-carbaldehyde + S-Adenosyl-L-homocysteine (R11670, EC 2.1.1.-). Catalysed by 4-hydroxy-2,2'-bipyrrole-5-carbaldehyde O-methyltransferase: O5O45_30035.
7) New starting compound: trans-2-Octenal <=> (S)-3-Acetyloctanal. Pyruvate + trans-2-Octenal <=> (S)-3-Acetyloctanal + CO2 (R11141, EC 2.2.1.12). Catalysed by 3-acetyloctanal synthase: O5O45_30045.
8) (S)-3-Acetyloctanal <=> 2-Methyl-3-n-amyl-dihydropyrrole. (S)-3-Acetyloctanal + Amino acid <=> 2-Methyl-3-n-amyl-dihydropyrrole + 2-Oxo acid (R11672, EC 2.6.1.-). Catalysed by 3-acetyloctanal aminotransferase: O5O45_30040.
9) 2-Methyl-3-n-amyl-dihydropyrrole <=> 2-Methyl-3-n-amyl-pyrrole. 2-Methyl-3-n-amyl-dihydropyrrole + FAD <=> 2-Methyl-3-n-amyl-pyrrole + FADH2 (R11661). Catalysed by 2-methyl-3-n-amyl-dihydropyrrolel dehydrogenase: O5O45_30055.
10) 4-Methoxy-2,2'-bipyrrole-5-carbaldehyde + 2-Methyl-3-n-amyl-pyrrole <=> Prodigiosin. 4-Methoxy-2,2'-bipyrrole-5-carbaldehyde + 2-Methyl-3-n-amyl-pyrrole + ATP <=> Prodigiosin + ADP + Orthophosphate (R11662). Catalysed by prodigiosin/undecylprodigiosin synthetase: O5O45_30050.

Reaction sequence 9
1) alpha-D-Glucose <=> alpha-D-Glucose 6-phosphate. ATP + alpha-D-Glucose <=> ADP + alpha-D-Glucose 6-phosphate (R01786, EC 2.7.1.2). Catalysed by glucokinase: O5O45_23550.
2) alpha-D-Glucose 6-phosphate <=> D-Fructose 6-phosphate (R13199, EC 5.3.1.9). Catalysed by glucose-6-phosphate isomerase: pgi (O5O45_28880).
3) D-Fructose 6-phosphate <=> D-Fructose 1,6-bisphosphate. ATP + D-Fructose 6-phosphate <=> ADP + D-Fructose 1,6-bisphosphate (R00756, EC 2.7.1.11). Catalysed by ATP-dependent phosphofructokinase / diphosphate-dependent phosphofructokinase: O5O45_31175.
4) D-Fructose 1,6-bisphosphate <=> Glycerone phosphate + D-Glyceraldehyde 3-phosphate (R01068, EC 4.1.2.13). Catalysed by fructose-bisphosphate aldolase, class II: fba (O5O45_18555).
5) Glycerone phosphate <=> D-Glyceraldehyde 3-phosphate. D-Glyceraldehyde 3-phosphate <=> Glycerone phosphate (R01015, EC 5.3.1.1). Catalysed by triosephosphate isomerase (TIM): tpiA (O5O45_20230).
6) D-Glyceraldehyde 3-phosphate <=> 3-Phospho-D-glyceroyl phosphate. D-Glyceraldehyde 3-phosphate + Orthophosphate + NAD+ <=> 3-Phospho-D-glyceroyl phosphate + NADH + H+ (R01061, EC 1.2.1.12). Catalysed by glyceraldehyde 3-phosphate dehydrogenase (phosphorylating): O5O45_13330, gap (O5O45_23560), gap (O5O45_24080).
7) 3-Phospho-D-glyceroyl phosphate <=> 3-Phospho-D-glycerate. ATP + 3-Phospho-D-glycerate <=> ADP + 3-Phospho-D-glyceroyl phosphate (R01512, EC 2.7.2.3). Catalysed by phosphoglycerate kinase: O5O45_18560.
8) 3-Phospho-D-glycerate <=> 2-Phospho-D-glycerate. 2-Phospho-D-glycerate <=> 3-Phospho-D-glycerate (R01518, EC 5.4.2.12). Catalysed by 2,3-bisphosphoglycerate-independent phosphoglycerate mutase: gpmI (O5O45_19370).
9) 2-Phospho-D-glycerate <=> Phosphoenolpyruvate. 2-Phospho-D-glycerate <=> Phosphoenolpyruvate + H2O (R00658, EC 4.2.1.11). Catalysed by enolase 1/2/3: eno (O5O45_17095).
10) Phosphoenolpyruvate <=> Pyruvate. ATP + Pyruvate <=> ADP + Phosphoenolpyruvate (R00200, EC 2.7.1.40). Catalysed by pyruvate kinase: pyk (O5O45_23565).

Reaction sequence 10
1) L-Aspartate <=> 4-Phospho-L-aspartate. ATP + L-Aspartate <=> ADP + 4-Phospho-L-aspartate (R00480, EC 2.7.2.4). Catalysed by aspartate kinase: O5O45_01895.
2) 4-Phospho-L-aspartate <=> L-Aspartate 4-semialdehyde. L-Aspartate 4-semialdehyde + Orthophosphate + NADP+ <=> 4-Phospho-L-aspartate + NADPH + H+ (R02291, EC 1.2.1.11). Catalysed by aspartate-semialdehyde dehydrogenase: asd (O5O45_06095).
3) L-Aspartate 4-semialdehyde <=> (2S,4S)-4-Hydroxy-2,3,4,5-tetrahydrodipicolinate. L-Aspartate 4-semialdehyde + Pyruvate <=> (2S,4S)-4-Hydroxy-2,3,4,5-tetrahydrodipicolinate + H2O (R10147, EC 4.3.3.7). Catalysed by 4-hydroxy-tetrahydrodipicolinate synthase: dapA (O5O45_03230), dapA (O5O45_11640), dapA (O5O45_30070).
4) (2S,4S)-4-Hydroxy-2,3,4,5-tetrahydrodipicolinate <=> 2,3,4,5-Tetrahydrodipicolinate. 2,3,4,5-Tetrahydrodipicolinate + NAD+ + H2O <=> (2S,4S)-4-Hydroxy-2,3,4,5-tetrahydrodipicolinate + NADH + H+ (R04198, EC 1.17.1.8). Catalysed by 4-hydroxy-tetrahydrodipicolinate reductase: dapB (O5O45_20275). Alternatively: 2,3,4,5-Tetrahydrodipicolinate + NADP+ + H2O <=> (2S,4S)-4-Hydroxy-2,3,4,5-tetrahydrodipicolinate + NADPH + H+ (R04199, EC 1.17.1.8). Catalysed by 4-hydroxy-tetrahydrodipicolinate reductase: dapB.
5) 2,3,4,5-Tetrahydrodipicolinate <=> N-Succinyl-2-L-amino-6-oxoheptanedioate. Succinyl-CoA + 2,3,4,5-Tetrahydrodipicolinate + H2O <=> CoA + N-Succinyl-2-L-amino-6-oxoheptanedioate (R04365, EC 2.3.1.117). Catalysed by 2,3,4,5-tetrahydropyridine-2,6-dicarboxylate N-succinyltransferase: dapD (O5O45_01655).
6) N-Succinyl-2-L-amino-6-oxoheptanedioate <=> N-Succinyl-LL-2,6-diaminoheptanedioate. N-Succinyl-LL-2,6-diaminoheptanedioate + 2-Oxoglutarate <=> N-Succinyl-2-L-amino-6-oxoheptanedioate + L-Glutamate (R04475, EC 2.6.1.17). Catalysed by acetylornithine/N-succinyldiaminopimelate aminotransferase: O5O45_17550; N-succinyldiaminopimelate aminotransferase: dapC (O5O45_01665).
7) N-Succinyl-LL-2,6-diaminoheptanedioate <=> LL-2,6-Diaminoheptanedioate. N-Succinyl-LL-2,6-diaminoheptanedioate + H2O <=> Succinate + LL-2,6-Diaminoheptanedioate (R02734, EC 3.5.1.18). Catalysed by succinyl-diaminopimelate desuccinylase: dapE (O5O45_01650).
8) LL-2,6-Diaminoheptanedioate <=> meso-2,6-Diaminoheptanedioate (R02735, EC 5.1.1.7). Catalysed by diaminopimelate epimerase: O5O45_09220, dapF (O5O45_23970).
9) meso-2,6-Diaminoheptanedioate <=> L-Lysine. meso-2,6-Diaminoheptanedioate <=> L-Lysine + CO2 (R00451, EC 4.1.1.20). Catalysed by diaminopimelate decarboxylase: O5O45_09010, lysA (O5O45_23975).

Reaction sequence 11
1) Cob(II)yrinate a,c diamide <=> Adenosyl cobyrinate a,c diamide. 2 ATP + 2 Cob(II)yrinate a,c diamide + [Reduced NADPH---hemoprotein reductase] <=> 2 Triphosphate + 2 Adenosyl cobyrinate a,c diamide + [Oxidized NADPH---hemoprotein reductase] (R12184, EC 2.5.1.17). Catalysed by cob(I)alamin adenosyltransferase: O5O45_16815; cob(I)alamin adenosyltransferase: cobO (O5O45_28190).
2) Adenosyl cobyrinate a,c diamide <=> Adenosyl cobyrinate hexaamide. Adenosyl cobyrinate a,c diamide + 4 L-Glutamine + 4 ATP + 4 H2O <=> Adenosyl cobyrinate hexaamide + 4 L-Glutamate + 4 Orthophosphate + 4 ADP (R05225, EC 6.3.5.10). Catalysed by adenosylcobyric acid synthase: O5O45_21415.
3) Adenosyl cobyrinate hexaamide <=> Adenosyl cobinamide. ATP + Adenosyl cobyrinate hexaamide + (R)-1-Aminopropan-2-ol <=> ADP + Orthophosphate + Adenosyl cobinamide (R07302, EC 6.3.1.10). Catalysed by cobalamin biosynthesis protein CobC: cobD (O5O45_28215); adenosylcobinamide-phosphate synthase: cbiB (O5O45_28210).
4) Adenosyl cobinamide <=> Adenosyl cobinamide phosphate. Adenosyl cobinamide + ATP <=> Adenosyl cobinamide phosphate + ADP (R05221, EC 2.7.1.156). Catalysed by adenosylcobinamide kinase / adenosylcobinamide-phosphate guanylyltransferase: cobU (O5O45_21410). Alternatively: Adenosyl cobinamide + GTP <=> Adenosyl cobinamide phosphate + GDP (R06558, EC 2.7.1.156). Catalysed by adenosylcobinamide kinase / adenosylcobinamide-phosphate guanylyltransferase: cobU.
- Alternative to steps 3-4: Adenosyl cobyrinate hexaamide <=> Adenosyl cobinamide phosphate. Adenosyl cobyrinate hexaamide + D-1-Aminopropan-2-ol O-phosphate + ATP <=> Adenosyl cobinamide phosphate + ADP + Orthophosphate (R06529, EC 6.3.1.10). Catalysed by cobalamin biosynthesis protein CobC: cobD; adenosylcobinamide-phosphate synthase: cbiB.
5) Adenosyl cobinamide phosphate <=> Adenosine-GDP-cobinamide. Adenosyl cobinamide phosphate + GTP <=> Adenosine-GDP-cobinamide + Diphosphate (R05222, EC 2.7.7.62). Catalysed by adenosylcobinamide kinase / adenosylcobinamide-phosphate guanylyltransferase: cobU.
6) New starting compound: Dimethylbenzimidazole <=> N1-(5-Phospho-alpha-D-ribosyl)-5,6-dimethylbenzimidazole. Nicotinate D-ribonucleotide + Dimethylbenzimidazole <=> Nicotinate + N1-(5-Phospho-alpha-D-ribosyl)-5,6-dimethylbenzimidazole + H+ (R04148, EC 2.4.2.21). Catalysed by nicotinate-nucleotide--dimethylbenzimidazole phosphoribosyltransferase: cobT (O5O45_21405).
7) N1-(5-Phospho-alpha-D-ribosyl)-5,6-dimethylbenzimidazole <=> alpha-Ribazole. N1-(5-Phospho-alpha-D-ribosyl)-5,6-dimethylbenzimidazole + H2O <=> alpha-Ribazole + Orthophosphate (R04594, EC 3.1.3.73). Catalysed by alpha-ribazole phosphatase: cobC (O5O45_21395).
8) Adenosine-GDP-cobinamide + alpha-Ribazole <=> Cobamide coenzyme. Cobamide coenzyme + GMP <=> Adenosine-GDP-cobinamide + alpha-Ribazole (R05223, EC 2.7.8.26). Catalysed by adenosylcobinamide-GDP ribazoletransferase: O5O45_21400.

Reaction sequence 12
1) Malonyl-[acyl-carrier protein] <=> Malonyl-[acp] methyl ester. S-Adenosyl-L-methionine + Malonyl-[acyl-carrier protein] <=> S-Adenosyl-L-homocysteine + Malonyl-[acp] methyl ester (R09543, EC 2.1.1.197). Catalysed by malonyl-CoA O-methyltransferase: bioC (O5O45_01175).
2) Malonyl-[acp] methyl ester <=> 3-Ketoglutaryl-[acp] methyl ester. Malonyl-[acp] methyl ester + Malonyl-[acyl-carrier protein] <=> 3-Ketoglutaryl-[acp] methyl ester + CO2 + Acyl-carrier protein (R10115, EC 2.3.1.41). Catalysed by 3-oxoacyl-[acyl-carrier-protein] synthase I: O5O45_00055, fabB.
3) 3-Ketoglutaryl-[acp] methyl ester <=> 3-Hydroxyglutaryl-[acp] methyl ester. 3-Ketoglutaryl-[acp] methyl ester + NADPH + H+ <=> 3-Hydroxyglutaryl-[acp] methyl ester + NADP+ (R10116, EC 1.1.1.100). Catalysed by 3-oxoacyl-[acyl-carrier protein] reductase: O5O45_02190, O5O45_04550, fabG, O5O45_24760.
4) 3-Hydroxyglutaryl-[acp] methyl ester <=> Enoylglutaryl-[acp] methyl ester. 3-Hydroxyglutaryl-[acp] methyl ester <=> Enoylglutaryl-[acp] methyl ester + H2O (R10117, EC 4.2.1.59). Catalysed by 3-hydroxyacyl-[acyl-carrier-protein] dehydratase: fabZ.
5) Enoylglutaryl-[acp] methyl ester <=> Glutaryl-[acp] methyl ester. Enoylglutaryl-[acp] methyl ester + NADPH + H+ <=> Glutaryl-[acp] methyl ester + NADP+ (R10118, EC 1.3.1.10). Catalysed by enoyl-[acyl-carrier protein] reductase I: O5O45_06475.
6) Glutaryl-[acp] methyl ester <=> 3-Ketopimeloyl-[acp] methyl ester. Glutaryl-[acp] methyl ester + Malonyl-[acyl-carrier protein] <=> 3-Ketopimeloyl-[acp] methyl ester + CO2 + Acyl-carrier protein (R10119, EC 2.3.1.41). Catalysed by 3-oxoacyl-[acyl-carrier-protein] synthase I: O5O45_00055, fabB.
7) 3-Ketopimeloyl-[acp] methyl ester <=> 3-Hydroxypimeloyl-[acp] methyl ester. 3-Ketopimeloyl-[acp] methyl ester + NADPH + H+ <=> 3-Hydroxypimeloyl-[acp] methyl ester + NADP+ (R10120, EC 1.1.1.100). Catalysed by 3-oxoacyl-[acyl-carrier protein] reductase: O5O45_02190, O5O45_04550, fabG, O5O45_24760.
8) 3-Hydroxypimeloyl-[acp] methyl ester <=> Enoylpimeloyl-[acp] methyl ester. 3-Hydroxypimeloyl-[acp] methyl ester <=> Enoylpimeloyl-[acp] methyl ester + H2O (R10121, EC 4.2.1.59). Catalysed by 3-hydroxyacyl-[acyl-carrier-protein] dehydratase: fabZ.
9) Enoylpimeloyl-[acp] methyl ester <=> Pimeloyl-[acyl-carrier protein] methyl ester. Enoylpimeloyl-[acp] methyl ester + NADPH + H+ <=> Pimeloyl-[acyl-carrier protein] methyl ester + NADP+ (R10122, EC 1.3.1.10). Catalysed by enoyl-[acyl-carrier protein] reductase I: O5O45_06475.
10) Pimeloyl-[acyl-carrier protein] methyl ester <=> Pimeloyl-[acyl-carrier protein]. Pimeloyl-[acyl-carrier protein] methyl ester + H2O <=> Pimeloyl-[acyl-carrier protein] + Methanol (R09725, EC 3.1.1.85). Catalysed by pimeloyl-[acyl-carrier protein] methyl ester esterase: O5O45_01170.

Reaction sequence 13 (genes listed for only part of it)
1) 5-Phospho-alpha-D-ribose 1-diphosphate <=> 1-(5-Phospho-D-ribosyl)-ATP. 1-(5-Phospho-D-ribosyl)-ATP + Diphosphate <=> ATP + 5-Phospho-alpha-D-ribose 1-diphosphate (R01071, EC 2.4.2.17). Catalysed by ATP phosphoribosyltransferase: hisG (O5O45_01440); ATP phosphoribosyltransferase regulatory subunit: O5O45_01125.
2) 1-(5-Phospho-D-ribosyl)-ATP <=> Phosphoribosyl-AMP. 1-(5-Phospho-D-ribosyl)-ATP + H2O <=> Phosphoribosyl-AMP + Diphosphate (R04035, EC 3.6.1.31). Catalysed by phosphoribosyl-ATP pyrophosphohydrolase: O5O45_20915.
3) Phosphoribosyl-AMP <=> 5-(5-Phospho-D-ribosylaminoformimino)-1-(5-phosphoribosyl)-imidazole-4-carboxamide. Phosphoribosyl-AMP + H2O <=> 5-(5-Phospho-D-ribosylaminoformimino)-1-(5-phosphoribosyl)-imidazole-4-carboxamide (R04037, EC 3.5.4.19). Catalysed by phosphoribosyl-AMP cyclohydrolase: hisI (O5O45_20910).
4) 5-(5-Phospho-D-ribosylaminoformimino)-1-(5-phosphoribosyl)-imidazole-4-carboxamide <=> N-(5'-Phospho-D-1'-ribulosylformimino)-5-amino-1-(5''-phospho-D-ribosyl)-4-imidazolecarboxamide (R04640, EC 5.3.1.16). Catalysed by phosphoribosylformimino-5-aminoimidazole carboxamide ribotide isomerase: hisA (O5O45_19400).
5) N-(5'-Phospho-D-1'-ribulosylformimino)-5-amino-1-(5''-phospho-D-ribosyl)-4-imidazolecarboxamide <=> D-erythro-1-(Imidazol-4-yl)glycerol 3-phosphate. N-(5'-Phospho-D-1'-ribulosylformimino)-5-amino-1-(5''-phospho-D-ribosyl)-4-imidazolecarboxamide + L-Glutamine <=> D-erythro-1-(Imidazol-4-yl)glycerol 3-phosphate + 1-(5'-Phosphoribosyl)-5-amino-4-imidazolecarboxamide + L-Glutamate (R04558, EC 4.3.2.10). Catalysed by imidazole glycerol-phosphate synthase subunit HisF: wbuZ (O5O45_03615), hisF (O5O45_19395); imidazole glycerol-phosphate synthase subunit HisH: hisH (O5O45_03610), hisH (O5O45_19405).
6) D-erythro-1-(Imidazol-4-yl)glycerol 3-phosphate <=> 3-(Imidazol-4-yl)-2-oxopropyl phosphate. D-erythro-1-(Imidazol-4-yl)glycerol 3-phosphate <=> 3-(Imidazol-4-yl)-2-oxopropyl phosphate + H2O (R03457, EC 4.2.1.19). Catalysed by imidazoleglycerol-phosphate dehydratase: hisB (O5O45_19410).
7) 3-(Imidazol-4-yl)-2-oxopropyl phosphate <=> L-Histidinol phosphate. L-Histidinol phosphate + 2-Oxoglutarate <=> 3-(Imidazol-4-yl)-2-oxopropyl phosphate + L-Glutamate (R03243, EC 2.6.1.9). Catalysed by histidinol-phosphate aminotransferase: hisC (O5O45_01450).
8) L-Histidinol phosphate <=> L-Histidinol. Reaction R03013. No gene is listed for this step.
9) L-Histidinol <=> L-Histidinal. L-Histidinol + NAD+ <=> L-Histidinal + NADH + H+ (R03012, EC 1.1.1.23). Catalysed by histidinol dehydrogenase: hisD (O5O45_01445).
10) L-Histidinal <=> L-Histidine. L-Histidinal + H2O + NAD+ <=> L-Histidine + NADH + H+ (R01163, EC 1.1.1.23). Catalysed by histidinol dehydrogenase: hisD.

Reaction sequence 14
1) L-Leucine <=> 4-Methyl-2-oxopentanoate. L-Leucine + 2-Oxoglutarate <=> 4-Methyl-2-oxopentanoate + L-Glutamate (R01090, EC 2.6.1.42). Catalysed by branched-chain amino acid aminotransferase: O5O45_21070, ilvE.
2) 4-Methyl-2-oxopentanoate + Enzyme N6-(lipoyl)lysine => [Dihydrolipoyllysine-residue (2-methylpropanoyl)transferase] S-(3-methylbutanoyl)dihydrolipoyllysine. 4-Methyl-2-oxopentanoate + Thiamin diphosphate <=> 3-Methyl-1-hydroxybutyl-ThPP + CO2 (R07601, EC 1.2.4.4). Catalysed by 2-oxoisovalerate dehydrogenase E1 component subunit alpha: O5O45_09025; 2-oxoisovalerate dehydrogenase E1 component subunit beta: O5O45_09030; 2-oxoisovalerate dehydrogenase E1 component: O5O45_29585. Then: 3-Methyl-1-hydroxybutyl-ThPP + Enzyme N6-(lipoyl)lysine <=> [Dihydrolipoyllysine-residue (2-methylpropanoyl)transferase] S-(3-methylbutanoyl)dihydrolipoyllysine + Thiamin diphosphate (R07602, EC 1.2.4.4). Catalysed by 2-oxoisovalerate dehydrogenase E1 component subunit alpha: O5O45_09025; 2-oxoisovalerate dehydrogenase E1 component subunit beta: O5O45_09030; 2-oxoisovalerate dehydrogenase E1 component: O5O45_29585.
3) [Dihydrolipoyllysine-residue (2-methylpropanoyl)transferase] S-(3-methylbutanoyl)dihydrolipoyllysine <=> 3-Methylbutanoyl-CoA + Enzyme N6-(dihydrolipoyl)lysine. 3-Methylbutanoyl-CoA + Enzyme N6-(dihydrolipoyl)lysine <=> CoA + [Dihydrolipoyllysine-residue (2-methylpropanoyl)transferase] S-(3-methylbutanoyl)dihydrolipoyllysine (R04097, EC 2.3.1.168). Catalysed by 2-oxoisovalerate dehydrogenase E2 component (dihydrolipoyl transacylase): O5O45_09035.
4) Enzyme N6-(dihydrolipoyl)lysine <=> Enzyme N6-(lipoyl)lysine. Reaction R07618 (lpdA, O5O45_24635), as in step 6 of reaction sequence 3.
5) From the product of step 3: 3-Methylbutanoyl-CoA <=> 3-Methylcrotonyl-CoA. 3-Methylbutanoyl-CoA + FAD <=> 3-Methylcrotonyl-CoA + FADH2 (R04095, EC 1.3.8.4, 1.3.8.7). Catalysed by acyl-CoA dehydrogenase: O5O45_12530, O5O45_20995, O5O45_27465; isovaleryl-CoA dehydrogenase: O5O45_07865.
6) 3-Methylcrotonyl-CoA <=> 3-Methylglutaconyl-CoA. ATP + 3-Methylcrotonyl-CoA + HCO3- <=> ADP + Orthophosphate + 3-Methylglutaconyl-CoA (R04138, EC 6.4.1.4). Catalysed by 3-methylcrotonyl-CoA carboxylase alpha subunit: O5O45_07850; 3-methylcrotonyl-CoA carboxylase beta subunit: O5O45_07860.
7) 3-Methylglutaconyl-CoA <=> (S)-3-Hydroxy-3-methylglutaryl-CoA. (S)-3-Hydroxy-3-methylglutaryl-CoA <=> 3-Methylglutaconyl-CoA + H2O (R02085, EC 4.2.1.18). Catalysed by methylglutaconyl-CoA hydratase: O5O45_07855.
8) (S)-3-Hydroxy-3-methylglutaryl-CoA <=> Acetoacetate. (S)-3-Hydroxy-3-methylglutaryl-CoA <=> Acetyl-CoA + Acetoacetate (R01360, EC 4.1.3.4). Catalysed by hydroxymethylglutaryl-CoA lyase: O5O45_07845.

Reaction sequence 15
1) ADP <=> dADP. dADP + Thioredoxin disulfide + H2O <=> Thioredoxin + ADP (R02017, EC 1.17.4.1). Catalysed by ribonucleoside-diphosphate reductase alpha chain: O5O45_03290, O5O45_25895; ribonucleoside-diphosphate reductase beta chain: O5O45_25900.
2) dADP <=> dATP. ATP + dADP <=> ADP + dATP (R01137, EC 2.7.4.6). Catalysed by nucleoside-diphosphate kinase: ndk (O5O45_15345).
3) New starting compound: GDP <=> dGDP. dGDP + Thioredoxin disulfide + H2O <=> GDP + Thioredoxin (R02019, EC 1.17.4.1). Catalysed by ribonucleoside-diphosphate reductase alpha chain: O5O45_03290, O5O45_25895; ribonucleoside-diphosphate reductase beta chain: O5O45_25900.
4) dGDP <=> dGTP. ATP + dGDP <=> ADP + dGTP (R01857, EC 2.7.4.6). Catalysed by nucleoside-diphosphate kinase: ndk.
5) New starting compound: CDP <=> dCDP. dCDP + Thioredoxin disulfide + H2O <=> Thioredoxin + CDP (R02024, EC 1.17.4.1). Catalysed by ribonucleoside-diphosphate reductase alpha chain: O5O45_03290, O5O45_25895; ribonucleoside-diphosphate reductase beta chain: O5O45_25900.
6) dCDP <=> dCTP. ATP + dCDP <=> ADP + dCTP (R02326, EC 2.7.4.6). Catalysed by nucleoside-diphosphate kinase: ndk.
7) New starting compound: UDP <=> dUDP. dUDP + Thioredoxin disulfide + H2O <=> Thioredoxin + UDP (R02018, EC 1.17.4.1). Catalysed by ribonucleoside-diphosphate reductase alpha chain: O5O45_03290, O5O45_25895; ribonucleoside-diphosphate reductase beta chain: O5O45_25900.
8) dUDP <=> dUTP. ATP + dUDP <=> ADP + dUTP (R02331, EC 2.7.4.6). Catalysed by nucleoside-diphosphate kinase: ndk.

Reaction sequence 16
1) Oxaloacetate <=> Phosphoenolpyruvate. ATP + Oxaloacetate <=> ADP + Phosphoenolpyruvate + CO2 (R00341, EC 4.1.1.49). Catalysed by phosphoenolpyruvate carboxykinase (ATP): O5O45_23025.
2) Phosphoenolpyruvate <=> 2-Phospho-D-glycerate. Reaction R00658 (eno), as in step 9 of reaction sequence 9.
3) 2-Phospho-D-glycerate <=> 3-Phospho-D-glycerate. Reaction R01518 (gpmI), as in step 8 of reaction sequence 9.
4) 3-Phospho-D-glycerate <=> 3-Phospho-D-glyceroyl phosphate. Reaction R01512 (O5O45_18560), as in step 7 of reaction sequence 9.
5) 3-Phospho-D-glyceroyl phosphate <=> D-Glyceraldehyde 3-phosphate. Reaction R01061 (O5O45_13330, gap), as in step 6 of reaction sequence 9.
6) D-Glyceraldehyde 3-phosphate <=> Glycerone phosphate. Reaction R01015 (tpiA), as in step 5 of reaction sequence 9.
7) Glycerone phosphate + D-Glyceraldehyde 3-phosphate <=> D-Fructose 1,6-bisphosphate. Reaction R01068 (fba), as in step 4 of reaction sequence 9.
8) D-Fructose 1,6-bisphosphate <=> D-Fructose 6-phosphate. D-Fructose 1,6-bisphosphate + H2O <=> D-Fructose 6-phosphate + Orthophosphate (R00762, EC 3.1.3.11). Catalysed by fructose-1,6-bisphosphatase I: fbp (O5O45_28280).

Reaction sequence 17
1) L-Glutamyl-tRNA(Glu) <=> (S)-4-Amino-5-oxopentanoate. Reaction R04109 (hemA), as in step 2 of reaction sequence 7.
2) (S)-4-Amino-5-oxopentanoate <=> 5-Aminolevulinate. Reaction R02272 (O5O45_03585, hemL), as in step 3 of reaction sequence 7.
3) 5-Aminolevulinate <=> Porphobilinogen. Reaction R00036 (hemB), as in step 4 of reaction sequence 7.
4) Porphobilinogen <=> Hydroxymethylbilane. Reaction R00084 (hemC), as in step 5 of reaction sequence 7.
5) Hydroxymethylbilane <=> Uroporphyrinogen III. Reaction R03165 (O5O45_24005), as in step 6 of reaction sequence 7.
6) Uroporphyrinogen III <=> Precorrin 2. 2 S-Adenosyl-L-methionine + Uroporphyrinogen III <=> 2 S-Adenosyl-L-homocysteine + Precorrin 2 (R03194, EC 2.1.1.107). Catalysed by uroporphyrin-III C-methyltransferase / precorrin-2 dehydrogenase / sirohydrochlorin ferrochelatase: cysG (O5O45_06180); uroporphyrin-III C-methyltransferase: O5O45_24010.
7) Precorrin 2 <=> Sirohydrochlorin. Precorrin 2 + NAD+ <=> Sirohydrochlorin + NADH + H+ (R03947, EC 1.3.1.76). Catalysed by uroporphyrin-III C-methyltransferase / precorrin-2 dehydrogenase / sirohydrochlorin ferrochelatase: cysG.
8) Sirohydrochlorin <=> Siroheme. Siroheme + 2 H+ <=> Fe2+ + Sirohydrochlorin (R02864, EC 4.99.1.4). Catalysed by uroporphyrin-III C-methyltransferase / precorrin-2 dehydrogenase / sirohydrochlorin ferrochelatase: cysG.

Reaction sequence 18 (genes listed for only part of it)
1) Oxaloacetate + Propanoyl-CoA <=> 2-Methylcitrate. 2-Methylcitrate + CoA <=> Propanoyl-CoA + Oxaloacetate + H2O (R00931, EC 2.3.3.5). Catalysed by 2-methylcitrate synthase: prpC.
2) 2-Methylcitrate <=> 2-Methyl-trans-aconitate. Reaction R11263. No gene is listed for this step.
3) 2-Methyl-trans-aconitate <=> (Z)-But-2-ene-1,2,3-tricarboxylate. Reaction R11264. No gene is listed for this step.
- Alternative to steps 2-3: 2-Methylcitrate <=> (Z)-But-2-ene-1,2,3-tricarboxylate. 2-Methylcitrate <=> (Z)-But-2-ene-1,2,3-tricarboxylate + H2O (R04424, EC 4.2.1.79). Catalysed by 2-methylcitrate dehydratase: prpD (O5O45_13205).

The pathway described above: Metabolic pathways - Hahella aquimaris
KEGG pathway hahh01100
